Folate biosynthesis in [Clostridium] sp. CAG:768 (metagenomic species pangenome msp_0909)
Subsystem of Gut microbiome atlas model msp_0909, a genome-scale metabolic model of [Clostridium] sp. CAG:768 (metagenomic species pangenome msp_0909). It holds 13 reactions.
The model file names no subsystems; reactions are grouped by the subsystem or pathway that their identifiers have in BiGG, VMH, KEGG or MetaCyc, so a group may be only a fragment of its pathway.

reaction | equation | compartment | EC | gene rule | PMID
GTP 7,8-8,9-dihydrolase | H2O + GTP → Formamidopyrimidine nucleoside triphosphate | cytosol | 3.5.4.16 | - | -
Formamidopyrimidine nucleoside triphosphate 7,8-8,9-dihydrolase | H2O + Formamidopyrimidine nucleoside triphosphate ⇌ Formate + H+ + 2,5-Diaminopyrimidine nucleoside triphosphate | cytosol | 3.5.4.16 | - | -
GTP 7,8-8,9-dihydrolase | 2,5-Diaminopyrimidine nucleoside triphosphate ⇌ 2,5-Diamino-6-(5'-triphosphoryl-3',4'-trihydroxy-2'-oxopentyl)- amino-4-oxopyrimidine | cytosol | 3.5.4.16, 6.-.-.- | - | -
2-Amino-4-hydroxy-6-(erythro-1,2,3-trihydroxypropyl) | 2,5-Diamino-6-(5'-triphosphoryl-3',4'-trihydroxy-2'-oxopentyl)- amino-4-oxopyrimidine → H2O + 7,8-Dihydroneopterin 3'-triphosphate | cytosol | 3.5.4.16 | - | -
2-Amino-4-hydroxy-6-(erythro-1,2,3-trihydroxypropyl) | 7,8-Dihydroneopterin 3'-triphosphate ⇌ H+ + Triphosphate + 6-Pyruvoyltetrahydropterin | cytosol | 4.2.3.12 | - | -
2-Amino-4-hydroxy-6-(erythro-1,2,3-trihydroxypropyl) | 3 H2O + 7,8-Dihydroneopterin 3'-triphosphate → 3 Phosphate + 3 H+ + Dihydroneopterin | cytosol | 3.1.3.1 | - | -
chorismate:L-glutamine aminotransferase | L-Glutamine + Chorismate → L-Glutamate + ADC | cytosol | 2.6.1.85 | - | -
Tetrahydrofolate:L-glutamate gamma-ligase (ADP-forming) | ATP + L-Glutamate + Tetrahydrofolate → ADP + Phosphate + H+ + THF-L-glutamate | cytosol | 6.3.2.17 | - | -
7,8-dihydropteroate:L-glutamate ligase (ADP-forming) | ATP + L-Glutamate + Dihydropteroate → ADP + Phosphate + H+ + Dihydrofolate | cytosol | 6.3.2.12, 6.3.2.17 | - | -
4-amino-4-deoxychorismate pyruvate-lyase | ADC → Pyruvate + H+ + ABEE | cytosol | 4.1.3.38 | - | -
2-Amino-4-hydroxy-6-hydroxymethyl-7,8-dihydropteridine:4- | ABEE + 6-hydroxymethyl dihydropterin → H2O + Dihydropteroate | cytosol | 2.5.1.15 | - | -
2-Amino-4-hydroxy-6-hydroxymethyl-7,8-dihydropteridine- | ABEE + 2-Amino-4-hydroxy-6-hydroxymethyl-7-8-dihydropteridinediphosphate → PPi + Dihydropteroate | cytosol | 2.5.1.15 | - | -
ATP:2-amino-4-hydroxy-6-hydroxymethyl-7,8-dihydropteridine | ATP + 6-hydroxymethyl dihydropterin → AMP + 2-Amino-4-hydroxy-6-hydroxymethyl-7-8-dihydropteridinediphosphate | cytosol | 2.7.6.3 | - | -